One subsystem of RPMI_8226 (SysBioChalmers/EnzymeConstrained_humanModels), a genome-scale metabolic model of Homo sapiens: 27 reactions and 23 genes.

1. HMR_4351, EC 5.3.1.6
   ribose-5-phosphate <=> ribulose-5-phosphate  (endoplasmic reticulum)
   Genes: RPIA
   Evidence: PMID 14690456, 14988808, 15234337, 2843500

2. HMR_4354, EC 5.4.2.2, 5.4.2.7
   ribose-1-phosphate <=> ribose-5-phosphate  (cytosol)
   Genes: PGM1 or PGM2
   Evidence: PMID 14953458, 3023765, 5769188, 8050998

3. HMR_4052, EC 2.7.6.1
   ATP + ribose-5-phosphate => AMP + H+ + PRPP  (cytosol)
   Genes: PRPS2 or PRPS1
   Evidence: PMID 11101685, 7572345

4. HMR_4350, EC 2.7.1.15
   ADP + H+ + ribose-5-phosphate <=> ATP + ribose  (cytosol)
   Genes: BABAM2
   Evidence: PMID 13295274, 17618002

5. HMR_4841, EC 1.2.1.5
   H+ + NADH + ribose <=> NAD+ + ribitol  (cytosol)
   Genes: ALDH3B1 or ALDH1A3
   Evidence: PMID 15234337

6. HMR_4352, EC 5.3.1.6
   ribose-5-phosphate <=> ribulose-5-phosphate  (cytosol)
   Genes: RPIA
   Evidence: PMID 14690456, 14988808, 15234337, 2843500

7. HMR_4477, EC 5.1.3.1
   D-xylulose-5-phosphate <=> ribulose-5-phosphate  (cytosol)
   Genes: RPE
   Evidence: PMID 15234337, 234468, 2843500

8. Ribulose 5-Phosphate 3-Epimerase, EC 5.1.3.1
   2 ribulose-5-phosphate <=> 2 D-xylulose-5-phosphate  (cytosol)
   Genes: RPE
   Evidence: PMID 4382012, 13575411

9. HMR_4404, EC 2.2.1.1
   D-xylulose-5-phosphate + erythrose-4-phosphate <=> fructose-6-phosphate + GAP  (cytosol)
   Genes: TKTL1 or TKT
   Evidence: PMID 234468, 2495942, 2843500, 3089282, 5141430, 7115375, 7154948, 9924800

10. HMR_4565, EC 2.2.1.2
   GAP + sedoheptulose-7-phosphate <=> erythrose-4-phosphate + fructose-6-phosphate  (cytosol)
   Genes: TALDO1
   Evidence: PMID 8549825

11. HMR_4398, EC 4.1.2.4
   2-deoxy-D-ribose-5-phosphate <=> acetaldehyde + GAP  (cytosol)
   Genes: DERA
   Evidence: PMID 4989681, 9226884

12. HMR_4501, EC 2.2.1.1
   D-xylulose-5-phosphate + ribose-5-phosphate <=> GAP + sedoheptulose-7-phosphate  (cytosol)
   Genes: TKTL1 or TKT
   Evidence: PMID 13385248, 2495942

13. HMR_4567, EC 2.7.1.11
   ADP + H+ + sedoheptulose-1,7-bisphosphate <=> ATP + sedoheptulose-7-phosphate  (cytosol)
   Genes: PFKP or PFKL or PFKM
   Evidence: PMID 4084320, 4272358

14. HMR_4568, EC 2.7.1.11
   H+ + sedoheptulose-1,7-bisphosphate + UDP <=> sedoheptulose-7-phosphate + UTP  (cytosol)
   Genes: PFKP or PFKL or PFKM
   Evidence: PMID 11945275

15. HMR_4710, EC 5.4.2.7
   2-deoxy-D-ribose-1-phosphate <=> 2-deoxy-D-ribose-5-phosphate  (cytosol)
   Genes: PGM2 or ST20
   Evidence: PMID 3023765

16. HMR_8074, EC 2.7.1.15
   ATP + deoxyribose => 2-deoxy-D-ribose-5-phosphate + ADP + H+  (cytosol)
   Genes: BABAM2

17. HMR_4304, EC 1.1.1.49
   glucose-6-phosphate + NADP+ => glucono-1,5-lactone-6-phosphate + H+ + NADPH  (endoplasmic reticulum)
   Genes: G6PD
   Evidence: PMID 15774558, 16756494, 2753047, 4169027

18. HMR_4623, EC 3.1.1.31
   glucono-1,5-lactone-6-phosphate + H2O => 6-phospho-D-gluconate + H+  (endoplasmic reticulum)
   Genes: H6PD or PGLS
   Evidence: PMID 3858849, 3932573, 6852020, 971315

19. HMR_4473, EC 1.1.1.44
   6-phospho-D-gluconate + NADP+ => CO2 + NADPH + ribulose-5-phosphate  (endoplasmic reticulum)
   Genes: PGD
   Evidence: PMID 12398160, 1504088, 15558954, 16756494, 2753047, 3943305, 6212636, 7194116, 7225115, 7623792

20. HMR_8653, EC 3.1.1.31
   glucono-1,5-lactone-6-phosphate + H+ + NADH <=> glucose-6-phosphate + NAD+  (endoplasmic reticulum)
   Genes: H6PD or PGLS

21. HMR_4306, EC 1.1.1.49
   glucono-1,5-lactone-6-phosphate + H+ + NADPH <=> glucose-6-phosphate + NADP+  (cytosol)
   Genes: G6PD
   Evidence: PMID 15774558, 16756494, 2753047, 4169027

22. Glucose 6-Phosphate Dehydrogenase
   3 glucose-6-phosphate + 3 NADP+ => 3 glucono-1,5-lactone-6-phosphate + 3 H+ + 3 NADPH  (cytosol)
   Genes: G6PD
   Evidence: PMID 4382012, 13575411

23. HMR_4625, EC 3.1.1.31
   glucono-1,5-lactone-6-phosphate + H2O => 6-phospho-D-gluconate + H+  (cytosol)
   Genes: H6PD or PGLS
   Evidence: PMID 3858849, 3932573, 6852020, 971315

24. HMR_4474, EC 1.1.1.44
   6-phospho-D-gluconate + NADP+ => CO2 + NADPH + ribulose-5-phosphate  (cytosol)
   Genes: PGD
   Evidence: PMID 12398160, 1504088, 15558954, 16756494, 2753047, 3943305, 6212636, 7194116, 7225115, 7623792

25. HMR_4476, EC 2.3.1.57
   6-phospho-D-gluconate + ADP + H+ <=> ATP + D-gluconic acid  (cytosol)
   Genes: SAT1 or SAT2
   Evidence: PMID 10978316

26. Phosphogluconate Dehydrogenase, EC 1.1.1.44
   3 6-phospho-D-gluconate + 3 NADP+ => 3 CO2 + 3 NADPH + 3 ribulose-5-phosphate  (cytosol)
   Genes: PGD
   Evidence: PMID 4382012, 13575411

27. 6-Phosphogluconolactonase, EC 3.1.1.31
   3 glucono-1,5-lactone-6-phosphate + 3 H2O => 3 6-phospho-D-gluconate + 3 H+  (cytosol)
   Genes: PGLS
   Evidence: PMID 4382012, 13575411

Subsystem: Pentose phosphate pathway